SRR9206081.asm1 (Gibbons-Lab/2021_microbiome_course_data): Oxidative Phosphorylation
Organism: an organism or community that the file does not name
26 reactions and 37 genes.
The model file names no subsystems; reactions are grouped by the subsystem or pathway that their identifiers have in BiGG, VMH, KEGG or MetaCyc, so a group may be only a fragment of its pathway.

1. ATP synthase (four protons for one ATP) (periplasm) (ATPS4rpp), EC 3.6.3.14
   ADP [cytosol] + 4 H+ [periplasm] + Phosphate [cytosol] <=> ATP [cytosol] + H2O [cytosol] + 3 H+ [cytosol]
   Genes: (k141_42_70 and k141_42_77) or (k141_42_77 and k141_42_78) or (k141_42_70 and k141_42_73 and k141_42_77) or (k141_42_70 and k141_42_75 and k141_42_77)
   MetaNetX MNXR96136

2. Calcium transport via ABC system (CA2abc), EC 3.6.3.8
   ATP [cytosol] + Calcium [extracellular space] + H2O [cytosol] => ADP [cytosol] + Calcium [cytosol] + H+ [cytosol] + Phosphate [cytosol]
   Genes: k141_23_26
   Rhea 18105, 18106; MetaNetX MNXR96434

3. Ubiquinol   cytochrome c reductase (CYO1_KT)
   2 Ferricytochrome c C42H52FeN8O6S2 [cytosol] + 2 H+ [cytosol] + Ubiquinol-8 [cytosol] => 2 Ferrocytochrome c C42H53FeN8O6S2 [cytosol] + 2 H+ [periplasm] + Ubiquinone-8 [cytosol]
   MetaNetX MNXR96964

4. Cytochrome oxidase bd (ubiquinol-8: 2 protons) (CYTBD)
   2 H+ [cytosol] + 0.5 O2 [cytosol] + Ubiquinol-8 [cytosol] => H2O [cytosol] + 2 H+ [extracellular space] + Ubiquinone-8 [cytosol]
   Genes: k141_49_123
   MetaNetX MNXR97031

5. Cytochrome oxidase bd (ubiquinol-8: 2 protons) (periplasm) (CYTBDpp)
   2 H+ [cytosol] + 0.5 O2 [cytosol] + Ubiquinol-8 [cytosol] => H2O [cytosol] + 2 H+ [periplasm] + Ubiquinone-8 [cytosol]
   Genes: k141_49_123
   MetaNetX MNXR97031

6. Hydrogenase (ubiquinone-8: 2 protons) (periplasm) (HYD1pp)
   Hydrogen [cytosol] + 2 H+ [cytosol] + Ubiquinone-8 [cytosol] => 2 H+ [periplasm] + Ubiquinol-8 [cytosol]
   Genes: k141_112_67
   Rhea 29059, 29060; MetaNetX MNXR100753

7. L-Lactate dehydrogenase (ubiquinone) (L_LACD2), EC 1.1.2.3
   L-Lactate + Ubiquinone-8 => Pyruvate + Ubiquinol-8  (cytosol)
   Genes: k141_6_9
   MetaNetX MNXR101273

8. Pyruvate oxidase (POX)
   H2O + Pyruvate + Ubiquinone-8 => Acetate + CO2 + Ubiquinol-8  (cytosol)
   Genes: k141_85_18
   Rhea 29167, 29168; MetaNetX MNXR103067

9. NADH dehydrogenase (ubiquinone-8 & 3 protons) (periplasm) (NADH16pp), EC 1.6.5.3
   4 H+ [cytosol] + NADH [cytosol] + Ubiquinone-8 [cytosol] => 3 H+ [periplasm] + NAD+ [cytosol] + Ubiquinol-8 [cytosol]
   Genes: (k141_112_61 and k141_112_63 and k141_112_65 and k141_112_66 and k141_112_67 and k141_112_68 and k141_87_31) or (k141_112_59 and k141_112_61 and k141_112_63 and k141_112_65 and k141_112_66 and k141_112_67 and k141_112_68 and k141_87_31) or (k141_112_59 and k141_112_61 and k141_112_62 and k141_112_63 and k141_112_66 and k141_112_67 and k141_112_68 and k141_87_29 and k141_87_31)
   MetaNetX MNXR101864

10. NADH dehydrogenase (ubiquinone-8 ) (NADH5)
   H+ + NADH + Ubiquinone-8 => NAD+ + Ubiquinol-8  (cytosol)
   Genes: k141_112_59 or k141_132_44 or (k141_112_60 and k141_112_61 and k141_112_63 and k141_112_65 and k141_112_66 and k141_112_67 and k141_87_29 and k141_87_31)
   Rhea 29107, 29108; MetaNetX MNXR101872

11. NAD transhydrogenase (NADTRHD), EC 1.6.1.1, 1.6.1.2, 1.6.1.3
   NAD+ + NADPH => NADH + NADP+  (cytosol)
   Genes: k141_132_27 or k141_132_39
   Rhea 11692, 11693; KEGG R00112; MetaNetX MNXR101898

12. Nitrite Reductase (NADH) (NTRIR2x), EC 1.7.1.15, 1.7.1.4
   5 H+ + 3 NADH + Nitrite => 2 H2O + 3 NAD+ + Ammonium  (cytosol)
   Genes: k141_108_7
   Rhea 24628, 24629; KEGG R00787; MetaNetX MNXR102062

13. Polyphosphate kinase (PPK)
   ATP + Phosphate => ADP + Diphosphate  (cytosol)
   Genes: k141_133_135 or k141_26_97 or k141_64_5

14. Polyphosphate kinase (PPK2)
   ATP + Diphosphate => ADP + Inorganic triphosphate  (cytosol)
   Genes: k141_133_135 or k141_26_97 or k141_64_5

15. Succinate dehyrdogenase (SUCD4)
   FADH2 + Ubiquinone-8 => FAD + Ubiquinol-8  (cytosol)
   Genes: k141_85_2
   MetaNetX MNXR104630

16. Succinate dehydrogenase (irreversible) (SUCDi)
   Ubiquinone-8 + Succinate => Fumarate + Ubiquinol-8  (cytosol)
   Genes: k141_127_18 or (k141_127_18 and k141_32_96)
   Rhea 29187, 29188; MetaNetX MNXR99641

17. NAD(P) transhydrogenase (periplasm) (THD2pp), EC 1.6.1.1
   2 H+ [periplasm] + NADH [cytosol] + NADP+ [cytosol] => 2 H+ [cytosol] + NAD+ [cytosol] + NADPH [cytosol]
   Genes: k141_132_27
   MetaNetX MNXR104805

18. Thioredoxin reductase (NADPH) (TRDR), EC 1.6.4.5, 1.8.1.9
   H+ + NADPH + Oxidized thioredoxin => NADP+ + Reduced thioredoxin  (cytosol)
   Genes: k141_109_62 or k141_10_15 or k141_125_70 or k141_131_48 or k141_15_71 or (k141_109_62 and k141_131_48) or (k141_109_62 and k141_15_71)
   KEGG R02016; MetaNetX MNXR104766

19. Cytochrome oxidase bd (menaquinol-8: 2 protons) (periplasm) (CYTBD2pp)
   2 H+ [cytosol] + Menaquinol 8 [cytosol] + 0.5 O2 [cytosol] => H2O [cytosol] + 2 H+ [periplasm] + Menaquinone 8 [cytosol]
   Genes: k141_49_123 or (k141_19_29 and k141_22_2 and k141_49_123)
   MetaNetX MNXR97032

20. L-Lactate dehydrogenase (menaquinone) (L_LACD3), EC 1.1.2.3
   L-Lactate + Menaquinone 8 => Menaquinol 8 + Pyruvate  (cytosol)
   Genes: k141_6_9
   MetaNetX MNXR101275

21. Quinol monooxygenase (menaquinol 8) (QMO3)
   Menaquinol 8 + 2 O2 => 2 H+ + Menaquinone 8 + 2 Superoxide anion  (cytosol)
   Rhea 29183, 29184; MetaNetX MNXR103393

22. NADH dehydrogenase (menaquinone-8 & 0 protons) (NADH10)
   H+ + Menaquinone 8 + NADH => Menaquinol 8 + NAD+  (cytosol)
   Genes: k141_132_44 or (k141_112_61 and k141_112_63 and k141_112_65 and k141_112_66 and k141_112_67 and k141_112_68 and k141_87_31) or (k141_112_60 and k141_112_61 and k141_112_63 and k141_112_65 and k141_112_66 and k141_112_67 and k141_87_29 and k141_87_31)
   Rhea 29243, 29244; MetaNetX MNXR101863

23. NADH dehydrogenase (menaquinone-8 & 3 protons) (periplasm) (NADH17pp), EC 1.6.5.3
   4 H+ [cytosol] + Menaquinone 8 [cytosol] + NADH [cytosol] => 3 H+ [periplasm] + Menaquinol 8 [cytosol] + NAD+ [cytosol]
   Genes: (k141_112_61 and k141_112_63 and k141_112_65 and k141_112_66 and k141_112_67 and k141_112_68 and k141_87_31) or (k141_112_59 and k141_112_61 and k141_112_63 and k141_112_65 and k141_112_66 and k141_112_67 and k141_112_68 and k141_87_31)
   MetaNetX MNXR101865

24. NADH dehydrogenase (demethylmenaquinone-8 & 3 protons) (periplasm) (NADH18pp), EC 1.6.5.3
   2-Demethylmenaquinone 8 [cytosol] + 4 H+ [cytosol] + NADH [cytosol] => 2-Demethylmenaquinol 8 [cytosol] + 3 H+ [periplasm] + NAD+ [cytosol]
   Genes: (k141_112_61 and k141_112_63 and k141_112_65 and k141_112_66 and k141_112_67 and k141_112_68 and k141_87_31) or (k141_112_59 and k141_112_61 and k141_112_63 and k141_112_65 and k141_112_66 and k141_112_67 and k141_112_68 and k141_87_31)
   MetaNetX MNXR101866

25. Tetrathionate Dehydrogenase Demethylmenaquinol 8 periplasm (TETDHpp2)
   2-Demethylmenaquinol 8 [cytosol] + Tetrathionate [periplasm] => 2-Demethylmenaquinone 8 [cytosol] + 2 H+ [periplasm] + 2 Thiosulfate [periplasm]
   MetaNetX MNXR104780

26. NADH dehydrogenase (demethylmenaquinone-8 & 0 protons) (NADH9)
   2-Demethylmenaquinone 8 + H+ + NADH => 2-Demethylmenaquinol 8 + NAD+  (cytosol)
   Genes: k141_132_44 or (k141_112_61 and k141_112_63 and k141_112_65 and k141_112_66 and k141_112_67 and k141_112_68 and k141_87_31) or (k141_112_60 and k141_112_61 and k141_112_63 and k141_112_65 and k141_112_66 and k141_112_67 and k141_87_29 and k141_87_31)
   Rhea 30507, 30508; MetaNetX MNXR101876

Genes: k141_42_70, k141_42_77, k141_42_78, k141_42_73, k141_42_75, k141_23_26, k141_49_123, k141_19_29, k141_22_2, k141_112_67, k141_6_9, k141_132_44, k141_112_61, k141_112_63, k141_112_65, k141_112_66, k141_112_68, k141_87_31, k141_112_60, k141_87_29, k141_112_59, k141_112_62, k141_132_27, k141_132_39, k141_108_7, k141_85_18, k141_133_135, k141_26_97, k141_64_5, k141_85_2, k141_127_18, k141_32_96, k141_109_62, k141_10_15, k141_125_70, k141_131_48, k141_15_71